Galactose metabolism in an organism or community that the file does not name
Subsystem of iNovo (GLBRC/iNovo), a genome-scale metabolic model of an organism or community that the file does not name. It holds 5 reactions and 7 genes.
The model file names no subsystems; reactions are grouped by the subsystem or pathway that their identifiers have in BiGG, VMH, KEGG or MetaCyc, so a group may be only a fragment of its pathway.

- UDP-glucose <=> UDP-alpha-D-galactose in the cytosol. UDP-glucose 4-epimerase, encoded by Saro_1618 or Saro_3275.
- UDP-glucose + alpha-D-Galactose 1-phosphate <=> alpha-D-Glucose 1-phosphate + UDP-alpha-D-galactose in the cytosol. UDP-glucose:alpha-D-galactose-1-phosphate uridylyltransferase, encoded by Saro_0543.
- lactose + water => D-glucose + galactose in the periplasm. lactose galactohydrolase, encoded by Saro_2424 or Saro_3669.
- galactose <=> alpha-d-galactose in the periplasm. galactose 1-epimerase, encoded by Saro_0819.
- ATP [cytosol] + alpha-d-galactose [periplasm] => ADP [cytosol] + alpha-D-Galactose 1-phosphate [cytosol]. ATP galactose 1-phosphotransferase, encoded by Saro_0544.

Genes: Saro_1618, Saro_3275, Saro_0543, Saro_0544, Saro_2424, Saro_3669, Saro_0819